chorismate biosynthesis from 3-dehydroquinate in an organism or community that the file does not name
Subsystem of GCA_013393365.1 (dienerlab/2026_strain_course), a genome-scale metabolic model of an organism or community that the file does not name. It holds 3 reactions and 3 genes.

- 5-Dehydroquinate => H2O + 3-Dehydroshikimate in the cytosol. 3-Dehydroquinate hydro-lyase (EC 4.2.1.10), encoded by AP022321_1_1628.
- Phosphoenolpyruvate + 3-phosphoshikimate <=> Phosphate + 5-O--1-Carboxyvinyl-3-phosphoshikimate in the cytosol. Phosphoenolpyruvate:3-phosphoshikimate 5-O-(1-carboxyvinyl)-transferase (EC 2.5.1.19), encoded by AP022321_1_1622.
- 5-O--1-Carboxyvinyl-3-phosphoshikimate => Phosphate + Chorismate in the cytosol. 5-O-(1-Carboxyvinyl)-3-phosphoshikimate phosphate-lyase (chorismate-forming) (EC 4.2.3.5), encoded by AP022321_1_1623.

Genes: AP022321_1_1623, AP022321_1_1628, AP022321_1_1622